Microcystis_aeruginosa_TAIHU98_net_KBase_model (jackmeersman/ComputationalBiologyResearch): Lysine biosynthesis
Organism: Microcystis aeruginosa TAIHU98
7 reactions and 6 genes.
The model file names no subsystems; reactions are grouped by the subsystem or pathway that their identifiers have in BiGG, VMH, KEGG or MetaCyc, so a group may be only a fragment of its pathway.

1. LL-2,6-Diaminoheptanedioate 2-epimerase, EC 5.1.1.7
   LL-2,6-Diaminopimelate <-> meso-2,6-Diaminopimelate  (cytosol_0)
   Genes: kb|g.24499.CDS.1868

2. UDP N acetylmuramoyl L alanyl D glutamate L meso 2 6 diaminoheptanedioate gamma ligase ADP forming, EC 6.3.2.13
   ATP + meso-2,6-Diaminopimelate + UDP-N-acetylmuramoyl-L-alanyl-D-glutamate -> ADP + Phosphate + H+ + UDP-N-acetylmuramoyl-L-alanyl-D-gamma-glutamyl-meso-2-6-diaminopimelate  (cytosol_0)
   Genes: kb|g.24499.CDS.5213

3. UDP N acetylmuramoyl L alanyl D glutamyl meso 2 6 diaminoheptanedioate D alanyl D alanine ligaseADP forming, EC 6.3.2.10, 6.3.2.15
   ATP + Ala-Ala + UDP-N-acetylmuramoyl-L-alanyl-D-gamma-glutamyl-meso-2-6-diaminopimelate -> ADP + Phosphate + H+ + UDP-N-acetylmuramoyl-L-alanyl-D-glutamyl-6-carboxy-L-lysyl-D-alanyl- D-alanine  (cytosol_0)
   Genes: kb|g.24499.CDS.4161

4. meso 2 6 diaminoheptanedioate carboxy lyase L lysine forming, EC 4.1.1.20
   H+ + meso-2,6-Diaminopimelate -> CO2 + L-Lysine  (cytosol_0)
   Genes: kb|g.24499.CDS.3723

5. rxn03012, EC 3.5.99.-
   L-2-Amino-6-oxopimelate -> H2O + H+ + tetrahydrodipicolinate  (cytosol_0)
   Genes: unknown gene

6. Acetyl-CoA:L-2,3,4,5-tetrahydrodipicolinate N2-acetyltransferase, EC 2.3.1.89
   H2O + Acetyl-CoA + tetrahydrodipicolinate <-> CoA + L-2-Acetamido-6-oxopimelate  (cytosol_0)
   Genes: kb|g.24499.CDS.277

7. LL-2,6-diaminoheptanedioate:2-oxoglutarate aminotransferase, EC 2.6.1.83
   2-Oxoglutarate + LL-2,6-Diaminopimelate -> H2O + L-Glutamate + H+ + tetrahydrodipicolinate  (cytosol_0)
   Genes: kb|g.24499.CDS.2590